A KEGG organism pathway
Organism: Haloterrigena alkaliphila (Prokaryotes > Archaea > Methanobacteriota > Haloterrigena) (part 4 of 6)
Derived from the reference map by orthology, which does not show that the pathway is active here.

Reaction sequence 56:
3) Succinate semialdehyde <=> Succinate. Succinate semialdehyde + NAD+ + H2O <=> Succinate + NADH + H+ (R00713, EC 1.2.1.16). Catalysed by succinate-semialdehyde dehydrogenase / glutarate-semialdehyde dehydrogenase: J0X25_12760. Alternatively: Succinate semialdehyde + NADP+ + H2O <=> Succinate + NADPH + H+ (R00714, EC 1.2.1.16, 1.2.1.79). Catalysed by succinate-semialdehyde dehydrogenase / glutarate-semialdehyde dehydrogenase: J0X25_12760.

Reaction sequence 57 (genes listed for only part of it):
1) Tetrahydrofolate <=> 5,10-Methylenetetrahydrofolate. Reaction R00945 (J0X25_15285), as in step 1 of reaction sequence 46.
2) 5,10-Methylenetetrahydrofolate <=> 5,10-Methenyltetrahydrofolate. 5,10-Methylenetetrahydrofolate + NADP+ <=> 5,10-Methenyltetrahydrofolate + NADPH (R01220, EC 1.5.1.5). Catalysed by methylenetetrahydrofolate dehydrogenase (NADP+) / methenyltetrahydrofolate cyclohydrolase: J0X25_15270.
3) 5,10-Methenyltetrahydrofolate <=> 10-Formyltetrahydrofolate. 5,10-Methenyltetrahydrofolate + H2O <=> 10-Formyltetrahydrofolate + H+ (R01655, EC 3.5.4.9). Catalysed by methylenetetrahydrofolate dehydrogenase (NADP+) / methenyltetrahydrofolate cyclohydrolase: J0X25_15270.
4) 10-Formyltetrahydrofolate <=> Tetrahydrofolate. Reaction R00943. No gene is listed for this step.

Reaction sequence 58 (genes listed for only part of it):
1) beta-D-Glucose 6-phosphate <=> D-Glucono-1,5-lactone 6-phosphate. beta-D-Glucose 6-phosphate + NAD+ <=> D-Glucono-1,5-lactone 6-phosphate + NADH + H+ (R10907, EC 1.1.1.388). Catalysed by NAD+ dependent glucose-6-phosphate dehydrogenase: J0X25_08735.
2) D-Glucono-1,5-lactone 6-phosphate <=> 6-Phospho-D-gluconate. Reaction R02035. No gene is listed for this step.
3) 6-Phospho-D-gluconate <=> D-Ribulose 5-phosphate. 6-Phospho-D-gluconate + NADP+ <=> D-Ribulose 5-phosphate + CO2 + NADPH + H+ (R01528, EC 1.1.1.44). Catalysed by 6-phosphogluconate dehydrogenase: gnd (J0X25_04640). Alternatively: 6-Phospho-D-gluconate + NAD+ <=> D-Ribulose 5-phosphate + CO2 + NADH + H+ (R10221, EC 1.1.1.343). Catalysed by 6-phosphogluconate dehydrogenase: gnd.

Reaction sequence 59 (genes listed for only part of it):
1) Siroheme <=> 12,18-Didecarboxysiroheme. Siroheme <=> 12,18-Didecarboxysiroheme + 2 CO2 (R12000, EC 4.1.1.111). Catalysed by siroheme decarboxylase: J0X25_04475, J0X25_09940.
2) 12,18-Didecarboxysiroheme <=> Fe-coproporphyrin III. Reaction R12001. No gene is listed for this step.
3) Fe-coproporphyrin III <=> Heme. Fe-coproporphyrin III + 2 S-Adenosyl-L-methionine <=> Heme + 2 CO2 + 2 5'-Deoxyadenosine + 2 L-Methionine (R12002, EC 1.3.98.6). Catalysed by AdoMet-dependent heme synthase: J0X25_15415. Alternatively: Reaction R11522 (J0X25_05090), as in step 9 of reaction sequence 41.

Reaction sequence 60 (genes listed for only part of it):
1) D-Fructose 6-phosphate <=> D-Glucosamine 6-phosphate. Reaction R00768 (glmS), as in step 1 of reaction sequence 26.
2) D-Glucosamine 6-phosphate <=> D-Galactosamine 6-phosphate. Reaction R12220. No gene is listed for this step.
3) D-Galactosamine 6-phosphate <=> alpha-D-Galactosamine 1-phosphate. Reaction R12221. No gene is listed for this step.
4) alpha-D-Galactosamine 1-phosphate <=> N-Acetyl-alpha-D-galactosamine 1-phosphate. Acetyl-CoA + alpha-D-Galactosamine 1-phosphate <=> CoA + N-Acetyl-alpha-D-galactosamine 1-phosphate (R12242, EC 2.3.1.276). Catalysed by UDP-N-acetylglucosamine diphosphorylase / glucose-1-phosphate thymidylyltransferase / UDP-N-acetylgalactosamine diphosphorylase / glucosamine-1-phosphate N-acetyltransferase / galactosamine-1-phosphate N-acetyltransferase: J0X25_12685, J0X25_20995.
5) N-Acetyl-alpha-D-galactosamine 1-phosphate <=> UDP-N-acetyl-D-galactosamine. UTP + N-Acetyl-alpha-D-galactosamine 1-phosphate <=> Diphosphate + UDP-N-acetyl-D-galactosamine (R10183, EC 2.7.7.83). Catalysed by UDP-N-acetylglucosamine diphosphorylase / glucose-1-phosphate thymidylyltransferase / UDP-N-acetylgalactosamine diphosphorylase / glucosamine-1-phosphate N-acetyltransferase / galactosamine-1-phosphate N-acetyltransferase: J0X25_12685, J0X25_20995.

Reaction sequence 61 (genes listed for only part of it):
1) 3-Phospho-D-glycerate <=> 3-Phosphonooxypyruvate. 3-Phospho-D-glycerate + NAD+ <=> 3-Phosphonooxypyruvate + NADH + H+ (R01513, EC 1.1.1.95). Catalysed by D-3-phosphoglycerate dehydrogenase / 2-oxoglutarate reductase: serA (J0X25_06895).
2) 3-Phosphonooxypyruvate <=> O-Phospho-L-serine. Reaction R04173. No gene is listed for this step.
3) O-Phospho-L-serine <=> L-Serine. O-Phospho-L-serine + H2O <=> L-Serine + Orthophosphate (R00582, EC 3.1.3.3). Catalysed by phosphoserine phosphatase: serB (J0X25_06875).

Reaction sequence 62 (genes listed for only part of it):
1) L-Methionine <=> S-Adenosyl-L-methionine. Orthophosphate + Diphosphate + S-Adenosyl-L-methionine <=> ATP + L-Methionine + H2O (R00177, EC 2.5.1.6). Catalysed by S-adenosylmethionine synthetase: J0X25_15035.
2) S-Adenosyl-L-methionine <=> S-Adenosyl-L-homocysteine. Reaction R04858. No gene is listed for this step.
3) S-Adenosyl-L-homocysteine <=> L-Homocysteine. S-Adenosyl-L-homocysteine + H2O <=> Adenosine + L-Homocysteine (R00192, EC 3.13.2.1). Catalysed by adenosylhomocysteinase: J0X25_07245.
4) L-Serine + L-Homocysteine <=> L-Cystathionine. Reaction R01290. No gene is listed for this step.

Reaction sequence 63 (genes listed for only part of it):
1) L-Arginine <=> Agmatine. L-Arginine <=> Agmatine + CO2 (R00566, EC 4.1.1.19). Catalysed by arginine decarboxylase: J0X25_04595.
2) Agmatine <=> Putrescine. Agmatine + H2O <=> Putrescine + Urea (R01157, EC 3.5.3.11). Catalysed by agmatinase: speB (J0X25_03875).
3) New starting compound: S-Adenosyl-L-methionine <=> S-Adenosylmethioninamine. Reaction R00178. No gene is listed for this step.
4) S-Adenosylmethioninamine + Putrescine <=> Spermidine. Reaction R01920. No gene is listed for this step.

Reaction sequence 64 (genes listed for only part of it):
1) Octanoyl-[acp] <=> [Lipoyl-carrier protein E2]-N6-octanoyl-L-lysine. Reaction R12427. No gene is listed for this step.
2) [Lipoyl-carrier protein E2]-N6-octanoyl-L-lysine <=> Enzyme N6-(dihydrolipoyl)lysine. [Lipoyl-carrier protein E2]-N6-octanoyl-L-lysine + [Fe-S] cluster scaffold protein carrying a [4Fe-4S]2+ cluster + 2 S-Adenosyl-L-methionine + 2 Reduced [2Fe-2S] ferredoxin + 8 H+ <=> Enzyme N6-(dihydrolipoyl)lysine + [Fe-S] cluster scaffold protein + 2 Hydrogen sulfide + 4 Fe2+ + 2 L-Methionine + 2 5'-Deoxyadenosine + 2 Oxidized [2Fe-2S] ferredoxin (R12423, EC 2.8.1.8). Catalysed by lipoyl synthase: lipA (J0X25_05820).
3) From the substrate of step 1: Octanoyl-[acp] <=> [Glycine cleavage system H]-N6-octanoyl-L-lysine. Reaction R12428. No gene is listed for this step.
4) [Glycine cleavage system H]-N6-octanoyl-L-lysine <=> Dihydrolipoylprotein. [Glycine cleavage system H]-N6-octanoyl-L-lysine + [Fe-S] cluster scaffold protein carrying a [4Fe-4S]2+ cluster + 2 S-Adenosyl-L-methionine + 2 Reduced [2Fe-2S] ferredoxin + 8 H+ <=> Dihydrolipoylprotein + [Fe-S] cluster scaffold protein + 2 Hydrogen sulfide + 4 Fe2+ + 2 L-Methionine + 2 5'-Deoxyadenosine + 2 Oxidized [2Fe-2S] ferredoxin (R12424, EC 2.8.1.8). Catalysed by lipoyl synthase: lipA.

Reaction sequence 65 (genes listed for only part of it):
1) UDP-N-acetyl-alpha-D-glucosamine <=> UDP-N-acetyl-2-amino-2-deoxy-D-glucuronate. UDP-N-acetyl-alpha-D-glucosamine + 2 NAD+ + H2O <=> UDP-N-acetyl-2-amino-2-deoxy-D-glucuronate + 2 NADH + 2 H+ (R00421, EC 1.1.1.136). Catalysed by UDP-N-acetyl-D-glucosamine/UDP-N-acetyl-D-galactosamine dehydrogenase: J0X25_03440.
2) UDP-N-acetyl-2-amino-2-deoxy-D-glucuronate <=> UDP-N-acetyl-D-galactosaminuronic acid. Reaction R08706. No gene is listed for this step.
3) From the substrate of step 1: UDP-N-acetyl-alpha-D-glucosamine <=> UDP-N-acetyl-D-galactosamine. Reaction R00418. No gene is listed for this step.
4) UDP-N-acetyl-D-galactosamine <=> UDP-N-acetyl-D-galactosaminuronic acid. UDP-N-acetyl-D-galactosamine + 2 NAD+ + H2O <=> UDP-N-acetyl-D-galactosaminuronic acid + 2 NADH + 2 H+ (R06894, EC 1.1.1.-). Catalysed by UDP-N-acetyl-D-glucosamine/UDP-N-acetyl-D-galactosamine dehydrogenase: J0X25_03440.

Further reactions:
* Acetoacetyl-[acp] <=> (3R)-3-Hydroxybutanoyl-[acyl-carrier protein]. (3R)-3-Hydroxybutanoyl-[acyl-carrier protein] + NADP+ <=> Acetoacetyl-[acp] + NADPH + H+ (R04533, EC 1.1.1.100). Catalysed by 3-oxoacyl-[acyl-carrier protein] reductase: fabG (J0X25_00510), J0X25_02565, J0X25_02725, J0X25_03020, J0X25_04405, J0X25_12055, J0X25_18190.
* 3-Oxohexanoyl-[acp] <=> (3R)-3-Hydroxyhexanoyl-[acyl-carrier protein]. (3R)-3-Hydroxyhexanoyl-[acyl-carrier protein] + NADP+ <=> 3-Oxohexanoyl-[acp] + NADPH + H+ (R04953, EC 1.1.1.100). Catalysed by 3-oxoacyl-[acyl-carrier protein] reductase: fabG, J0X25_02565, J0X25_02725, J0X25_03020, J0X25_04405, J0X25_12055, J0X25_18190.
* 3-Oxooctanoyl-[acp] <=> (3R)-3-Hydroxyoctanoyl-[acyl-carrier protein]. (3R)-3-Hydroxyoctanoyl-[acyl-carrier protein] + NADP+ <=> 3-Oxooctanoyl-[acp] + NADPH + H+ (R04536, EC 1.1.1.100). Catalysed by 3-oxoacyl-[acyl-carrier protein] reductase: fabG, J0X25_02565, J0X25_02725, J0X25_03020, J0X25_04405, J0X25_12055, J0X25_18190.
* 3-Oxodecanoyl-[acp] <=> (3R)-3-Hydroxydecanoyl-[acyl-carrier protein]. (3R)-3-Hydroxydecanoyl-[acyl-carrier protein] + NADP+ <=> 3-Oxodecanoyl-[acp] + NADPH (R04534, EC 1.1.1.100). Catalysed by 3-oxoacyl-[acyl-carrier protein] reductase: fabG, J0X25_02565, J0X25_02725, J0X25_03020, J0X25_04405, J0X25_12055, J0X25_18190.
* 3-Oxododecanoyl-[acp] <=> (3R)-3-Hydroxydodecanoyl-[acyl-carrier protein]. (3R)-3-Hydroxydodecanoyl-[acyl-carrier protein] + NADP+ <=> 3-Oxododecanoyl-[acp] + NADPH + H+ (R04964, EC 1.1.1.100). Catalysed by 3-oxoacyl-[acyl-carrier protein] reductase: fabG, J0X25_02565, J0X25_02725, J0X25_03020, J0X25_04405, J0X25_12055, J0X25_18190.
* 3-Oxotetradecanoyl-[acp] <=> (3R)-3-Hydroxytetradecanoyl-[acyl-carrier protein]. (3R)-3-Hydroxytetradecanoyl-[acyl-carrier protein] + NADP+ <=> 3-Oxotetradecanoyl-[acp] + NADPH + H+ (R04566, EC 1.1.1.100). Catalysed by 3-oxoacyl-[acyl-carrier protein] reductase: fabG, J0X25_02565, J0X25_02725, J0X25_03020, J0X25_04405, J0X25_12055, J0X25_18190.
* 3-Oxohexadecanoyl-[acp] <=> (3R)-3-Hydroxypalmitoyl-[acyl-carrier protein]. (3R)-3-Hydroxypalmitoyl-[acyl-carrier protein] + NADP+ <=> 3-Oxohexadecanoyl-[acp] + NADPH + H+ (R04543, EC 1.1.1.100). Catalysed by 3-oxoacyl-[acyl-carrier protein] reductase: fabG, J0X25_02565, J0X25_02725, J0X25_03020, J0X25_04405, J0X25_12055, J0X25_18190.
* (25R)-3alpha,7alpha,12alpha-Trihydroxy-5beta-cholestan-26-oyl-CoA <=> (25S)-3alpha,7alpha,12alpha-Trihydroxy-5beta-cholestan-26-oyl-CoA (R08734, EC 5.1.99.4). Catalysed by alpha-methylacyl-CoA racemase: J0X25_02730, J0X25_19020.
* (25R)-3alpha,7alpha-Dihydroxy-5beta-cholestanoyl-CoA <=> (25S)-3alpha,7alpha-Dihydroxy-5beta-cholestanoyl-CoA (R08739, EC 5.1.99.4). Catalysed by alpha-methylacyl-CoA racemase: J0X25_02730, J0X25_19020.
* Acetyl-CoA <=> Malonyl-CoA. ATP + Acetyl-CoA + HCO3- <=> ADP + Orthophosphate + Malonyl-CoA (R00742, EC 6.4.1.2). Catalysed by acetyl-CoA/propionyl-CoA/long-chain acyl-CoA carboxylase, biotin carboxylase, biotin carboxyl carrier protein: J0X25_15420; acetyl-CoA/propionyl-CoA carboxylase carboxyl transferase subunit: J0X25_15450; acetyl-CoA/propionyl-CoA carboxylase, PccX subunit: J0X25_15445.
* 3-Hydroxypropanoate <=> 3-Hydroxypropionyl-CoA. 3-Hydroxypropionyl-CoA + Diphosphate + AMP <=> 3-Hydroxypropanoate + CoA + ATP (R09286, EC 6.2.1.36). Catalysed by acrylyl-CoA reductase (NADPH) / 3-hydroxypropionyl-CoA dehydratase / 3-hydroxypropionyl-CoA synthetase: J0X25_09315.
* 3-Hydroxypropionyl-CoA <=> Propenoyl-CoA. 3-Hydroxypropionyl-CoA <=> Propenoyl-CoA + H2O (R03045, EC 4.2.1.116). Catalysed by acrylyl-CoA reductase (NADPH) / 3-hydroxypropionyl-CoA dehydratase / 3-hydroxypropionyl-CoA synthetase: J0X25_09315.
* Propenoyl-CoA <=> Propanoyl-CoA. Propanoyl-CoA + NADP+ <=> Propenoyl-CoA + NADPH + H+ (R00919, EC 1.3.1.84). Catalysed by acrylyl-CoA reductase (NADPH) / 3-hydroxypropionyl-CoA dehydratase / 3-hydroxypropionyl-CoA synthetase: J0X25_09315.
* trans,trans-Farnesyl diphosphate <=> Presqualene diphosphate. 2 trans,trans-Farnesyl diphosphate <=> Diphosphate + Presqualene diphosphate (R00702, EC 2.5.1.21). Catalysed by farnesyl-diphosphate farnesyltransferase: J0X25_12810.
* Presqualene diphosphate <=> Squalene. Presqualene diphosphate + NADPH + H+ <=> Diphosphate + Squalene + NADP+ (R02872, EC 2.5.1.21). Catalysed by farnesyl-diphosphate farnesyltransferase: J0X25_12810.
* Catechol <=> 2-Hydroxymuconate semialdehyde. Catechol + Oxygen <=> 2-Hydroxymuconate semialdehyde (R00816, EC 1.13.11.2). Catalysed by catechol 2,3-dioxygenase: J0X25_05445.
* 2-Hydroxy-2,4-pentadienoate <=> 4-Hydroxy-2-oxopentanoate. 2-Hydroxy-2,4-pentadienoate + H2O <=> 4-Hydroxy-2-oxopentanoate (R02601, EC 4.2.1.80). Catalysed by 2-keto-4-pentenoate hydratase: J0X25_09365.
* 4-Methylcatechol <=> 2-Hydroxy-5-methyl-cis,cis-muconic semialdehyde. 4-Methylcatechol + Oxygen <=> 2-Hydroxy-5-methyl-cis,cis-muconic semialdehyde (R05295, EC 1.13.11.2). Catalysed by catechol 2,3-dioxygenase: J0X25_05445.
* 3-Oxo-OPC8-CoA <=> OPC6-CoA. OPC6-CoA + Acetyl-CoA <=> CoA + 3-Oxo-OPC8-CoA (R07891, EC 2.3.1.16). Catalysed by acetyl-CoA acyltransferase: J0X25_18220, J0X25_08455, J0X25_09920, J0X25_14050, J0X25_19055.
* 3-Oxo-OPC6-CoA <=> OPC4-CoA. OPC4-CoA + Acetyl-CoA <=> CoA + 3-Oxo-OPC6-CoA (R07895, EC 2.3.1.16). Catalysed by acetyl-CoA acyltransferase: J0X25_18220, J0X25_08455, J0X25_09920, J0X25_14050, J0X25_19055.
* 3-Oxo-OPC4-CoA <=> (+)-7-Isojasmonic acid CoA. (+)-7-Isojasmonic acid CoA + Acetyl-CoA <=> CoA + 3-Oxo-OPC4-CoA (R07899, EC 2.3.1.16). Catalysed by acetyl-CoA acyltransferase: J0X25_18220, J0X25_08455, J0X25_09920, J0X25_14050, J0X25_19055.
* (R)-3-Hydroxybutanoyl-CoA <=> Crotonoyl-CoA. (R)-3-Hydroxybutanoyl-CoA <=> Crotonoyl-CoA + H2O (R03027, EC 4.2.1.55). Catalysed by 3-hydroxybutyryl-CoA dehydratase: J0X25_00485.
* (2S)-Ethylmalonyl-CoA <=> (2R)-Ethylmalonyl-CoA (R09979, EC 5.1.99.1). Catalysed by methylmalonyl-CoA/ethylmalonyl-CoA epimerase: mce.
* D-Erythrose 4-phosphate + Glycerone phosphate <=> Sedoheptulose 1,7-bisphosphate. Sedoheptulose 1,7-bisphosphate <=> Glycerone phosphate + D-Erythrose 4-phosphate (R01829, EC 4.1.2.13). Catalysed by fructose-bisphosphate aldolase, class I: J0X25_12790.
* D-Ribose 5-phosphate <=> D-Ribulose 5-phosphate (R01056, EC 5.3.1.6). Catalysed by ribose 5-phosphate isomerase A: rpiA (J0X25_06540).
* 7,8-Dihydroneopterin 3'-triphosphate <=> 7,8-Dihydroneopterin. 7,8-Dihydroneopterin 3'-triphosphate + 3 H2O <=> 7,8-Dihydroneopterin + 3 Orthophosphate (R04620, EC 3.1.3.1). Catalysed by alkaline phosphatase D: J0X25_11185.
* 7,8-Dihydroneopterin <=> 6-(Hydroxymethyl)-7,8-dihydropterin. 7,8-Dihydroneopterin <=> Glycolaldehyde + 6-(Hydroxymethyl)-7,8-dihydropterin (R03504, EC 4.1.2.25). Catalysed by dihydroneopterin aldolase: J0X25_08740.
* 6-(Hydroxymethyl)-7,8-dihydropterin <=> 6-Hydroxymethyl-7,8-dihydropterin diphosphate. ATP + 6-(Hydroxymethyl)-7,8-dihydropterin <=> AMP + 6-Hydroxymethyl-7,8-dihydropterin diphosphate (R03503, EC 2.7.6.3). Catalysed by 2-amino-4-hydroxy-6-hydroxymethyldihydropteridine diphosphokinase: J0X25_15920.
* 6-(Hydroxymethyl)-7,8-dihydropterin <=> Dihydropteroate. 6-(Hydroxymethyl)-7,8-dihydropterin + 4-Aminobenzoate <=> Dihydropteroate + H2O (R03066, EC 2.5.1.15). Catalysed by dihydropteroate synthase: folP (J0X25_15915); dihydrofolate synthase / dihydropteroate synthase: folP (J0X25_04300).
* 6-Hydroxymethyl-7,8-dihydropterin diphosphate <=> Dihydropteroate. 6-Hydroxymethyl-7,8-dihydropterin diphosphate + 4-Aminobenzoate <=> Diphosphate + Dihydropteroate (R03067, EC 2.5.1.15). Catalysed by dihydropteroate synthase: folP; dihydrofolate synthase / dihydropteroate synthase: folP.
* Dihydropteroate <=> Dihydrofolate. ATP + Dihydropteroate + L-Glutamate <=> ADP + Orthophosphate + Dihydrofolate (R02237, EC 6.3.2.12). Catalysed by dihydrofolate synthase / dihydropteroate synthase: folP.
* Dihydrofolate <=> Tetrahydrofolate. Tetrahydrofolate + NAD+ <=> Dihydrofolate + NADH + H+ (R00936, EC 1.5.1.3). Catalysed by dihydrofolate reductase: J0X25_15190.
* Dihydrofolate <=> Tetrahydrofolate. Tetrahydrofolate + NADP+ <=> Dihydrofolate + NADPH + H+ (R00939, EC 1.5.1.3). Catalysed by dihydrofolate reductase: J0X25_15190.
* Geranylgeranyl diphosphate <=> Prephytoene diphosphate. 2 Geranylgeranyl diphosphate <=> Diphosphate + Prephytoene diphosphate (R02065, EC 2.5.1.32). Catalysed by 15-cis-phytoene synthase: J0X25_02290.
* Prephytoene diphosphate <=> 15-cis-Phytoene. Prephytoene diphosphate <=> Diphosphate + 15-cis-Phytoene (R04218, EC 2.5.1.32). Catalysed by 15-cis-phytoene synthase: J0X25_02290.
* 5-Oxopentanoate <=> Glutarate. 5-Oxopentanoate + NAD+ + H2O <=> Glutarate + NADH + H+ (R02401, EC 1.2.1.20). Catalysed by succinate-semialdehyde dehydrogenase / glutarate-semialdehyde dehydrogenase: J0X25_12760.
* Glutaryl-CoA <=> Crotonoyl-CoA. Glutaryl-CoA + Electron-transferring flavoprotein <=> Crotonoyl-CoA + Reduced electron-transferring flavoprotein + CO2 (R02488, EC 1.3.8.6). Catalysed by glutaryl-CoA dehydrogenase: J0X25_09895.
* alpha-D-Glucose 6-phosphate <=> beta-D-Glucose 6-phosphate (R02739, EC 5.3.1.9). Catalysed by glucose-6-phosphate isomerase: J0X25_10955.
* 2-Phosphoglycolate <=> Glycolate. 2-Phosphoglycolate + H2O <=> Glycolate + Orthophosphate (R01334, EC 3.1.3.18). Catalysed by phosphoglycolate phosphatase: J0X25_04505, J0X25_18545; phosphoglycolate phosphatase: J0X25_01460.
* Glyoxylate + L-Glutamate <=> 2-Oxoglutarate + Glycine. Glycine + 2-Oxoglutarate <=> Glyoxylate + L-Glutamate (R00372, EC 2.6.1.44). Catalysed by alanine-glyoxylate transaminase / serine-glyoxylate transaminase / serine-pyruvate transaminase: J0X25_16015.
* Glyoxylate <=> Glycine. L-Alanine + Glyoxylate <=> Pyruvate + Glycine (R00369, EC 2.6.1.44). Catalysed by alanine-glyoxylate transaminase / serine-glyoxylate transaminase / serine-pyruvate transaminase: J0X25_16015.
* 3-Ketoglutaryl-[acp] methyl ester <=> 3-Hydroxyglutaryl-[acp] methyl ester. 3-Ketoglutaryl-[acp] methyl ester + NADPH + H+ <=> 3-Hydroxyglutaryl-[acp] methyl ester + NADP+ (R10116, EC 1.1.1.100). Catalysed by 3-oxoacyl-[acyl-carrier protein] reductase: fabG, J0X25_02565, J0X25_02725, J0X25_03020, J0X25_04405, J0X25_12055, J0X25_18190.
* 3-Ketopimeloyl-[acp] methyl ester <=> 3-Hydroxypimeloyl-[acp] methyl ester. 3-Ketopimeloyl-[acp] methyl ester + NADPH + H+ <=> 3-Hydroxypimeloyl-[acp] methyl ester + NADP+ (R10120, EC 1.1.1.100). Catalysed by 3-oxoacyl-[acyl-carrier protein] reductase: fabG, J0X25_02565, J0X25_02725, J0X25_03020, J0X25_04405, J0X25_12055, J0X25_18190.
* Adenylyl-[sulfur-carrier protein] <=> Thiocarboxy-[sulfur-carrier protein]. [Enzyme]-S-sulfanylcysteine + Adenylyl-[sulfur-carrier protein] + Reduced acceptor <=> AMP + Thiocarboxy-[sulfur-carrier protein] + [Enzyme]-cysteine + Acceptor (R07461, EC 2.8.1.4). Catalysed by tRNA uracil 4-sulfurtransferase: J0X25_15020.
* UDP-glucose <=> UDP-glucuronate. UDP-glucose + H2O + 2 NAD+ <=> UDP-glucuronate + 2 NADH + 2 H+ (R00286, EC 1.1.1.22). Catalysed by UDPglucose 6-dehydrogenase: J0X25_02100.
* trans-3-Hydroxycinnamate <=> trans-2,3-Dihydroxycinnamate. trans-3-Hydroxycinnamate + Oxygen + NADH + H+ <=> trans-2,3-Dihydroxycinnamate + H2O + NAD+ (R06787, EC 1.14.13.127). Catalysed by 3-(3-hydroxy-phenyl)propionate hydroxylase: J0X25_09665.
* 4-Methylbenzyl alcohol <=> p-Tolualdehyde. 4-Methylbenzyl alcohol + NAD+ <=> p-Tolualdehyde + NADH + H+ (R05282, EC 1.1.1.90). Catalysed by aryl-alcohol dehydrogenase: J0X25_04070.
* 2-Methylbenzyl alcohol <=> 2-Methylbenzaldehyde. 2-Methylbenzyl alcohol + NAD+ <=> 2-Methylbenzaldehyde + NADH + H+ (R05348, EC 1.1.1.90). Catalysed by aryl-alcohol dehydrogenase: J0X25_04070.
* 3-Methylbenzyl alcohol <=> 3-Methylbenzaldehyde. 3-Methylbenzyl alcohol + NAD+ <=> 3-Methylbenzaldehyde + NADH + H+ (R05347, EC 1.1.1.90). Catalysed by aryl-alcohol dehydrogenase: J0X25_04070.
* (GlcA)2 (GlcN)1 (GlcNAc)1 (S)3 <=> (GlcA)2 (GlcN)1 (GlcNAc)1 (S)2. G13036 + H2O <=> G13037 + Sulfate (R07814, EC 3.10.1.1). Catalysed by N-sulfoglucosamine sulfohydrolase: J0X25_04550.
* Phenylacetic acid <=> Phenylacetyl-CoA. ATP + Phenylacetic acid + CoA <=> AMP + Diphosphate + Phenylacetyl-CoA (R02539, EC 6.2.1.30). Catalysed by phenylacetate-CoA ligase: J0X25_19575.
* (3S)-3-Hydroxyadipyl-CoA <=> 3-Oxoadipyl-CoA. (3S)-3-Hydroxyadipyl-CoA + NAD+ <=> 3-Oxoadipyl-CoA + NADH + H+ (R06941, EC 1.1.1.157). Catalysed by 3-hydroxybutyryl-CoA dehydrogenase: J0X25_09925, J0X25_12800, J0X25_18985.
* 3-Oxoadipyl-CoA <=> Succinyl-CoA. Succinyl-CoA + Acetyl-CoA <=> CoA + 3-Oxoadipyl-CoA (R00829, EC 2.3.1.16). Catalysed by acetyl-CoA acyltransferase: J0X25_18220, J0X25_08455, J0X25_09920, J0X25_14050, J0X25_19055.
* L-Leucine <=> 4-Methyl-2-oxopentanoate. L-Leucine + 2-Oxoglutarate <=> 4-Methyl-2-oxopentanoate + L-Glutamate (R01090, EC 2.6.1.42). Catalysed by branched-chain amino acid aminotransferase: J0X25_01655, J0X25_13690.
* 3-Methylbutanoyl-CoA <=> 3-Methylcrotonyl-CoA. 3-Methylbutanoyl-CoA + FAD <=> 3-Methylcrotonyl-CoA + FADH2 (R04095, EC 1.3.8.7). Catalysed by acyl-CoA dehydrogenase: J0X25_02715, J0X25_06645, J0X25_11775, J0X25_18115, J0X25_18225, J0X25_18970, J0X25_19030, J0X25_19040, J0X25_19115.
* D-Mannose 6-phosphate <=> D-Mannose 1-phosphate (R01818, EC 5.4.2.8). Catalysed by phosphomannomutase / phosphoglucomutase: glmM (J0X25_06930).
* Oxaloacetate <=> L-Aspartate. L-Aspartate + 2-Oxoglutarate <=> Oxaloacetate + L-Glutamate (R00355, EC 2.6.1.1). Catalysed by aspartate aminotransferase: J0X25_12965, J0X25_16720.
* 5-Formyl-5,6,7,8-tetrahydromethanopterin <=> 5,10-Methenyltetrahydromethanopterin. 5,10-Methenyltetrahydromethanopterin + H2O <=> 5-Formyl-5,6,7,8-tetrahydromethanopterin + H+ (R03464, EC 3.5.4.27). Catalysed by methenyltetrahydromethanopterin cyclohydrolase: mch (J0X25_17525).
* 5,10-Methylenetetrahydromethanopterin <=> 5-Methyl-5,6,7,8-tetrahydromethanopterin. 5,10-Methylenetetrahydromethanopterin + Reduced coenzyme F420 <=> 5-Methyl-5,6,7,8-tetrahydromethanopterin + Coenzyme F420 (R04464, EC 1.5.98.2). Catalysed by 5,10-methylenetetrahydromethanopterin reductase: J0X25_05575, J0X25_19080, J0X25_19090.
* N-Acetyl-L-citrulline <=> L-Citrulline. N-Acetyl-L-citrulline + H2O <=> Acetate + L-Citrulline (R09107, EC 3.5.1.16). Catalysed by acetylornithine deacetylase: J0X25_05305, J0X25_14300.
* Indoleglycerol phosphate <=> Indole. Indoleglycerol phosphate <=> Indole + D-Glyceraldehyde 3-phosphate (R02340, EC 4.2.1.20). Catalysed by tryptophan synthase alpha chain: trpA; tryptophan synthase beta chain: trpB.
* Nitrite <=> Nitric oxide. Nitric oxide + H2O + Ferricytochrome c <=> Nitrite + Ferrocytochrome c + H+ (R00783, EC 1.7.2.1). Catalysed by nitrite reductase (NO-forming): nirK (J0X25_03000).
* Nitrite <=> Nitric oxide. Nitric oxide + H2O + Oxidized azurin <=> Nitrite + Reduced azurin + H+ (R00785, EC 1.7.2.1). Catalysed by nitrite reductase (NO-forming): nirK.
* Nitric oxide <=> Nitrous oxide. 2 Nitric oxide + 2 Ferrocytochrome c + 2 H+ <=> Nitrous oxide + 2 Ferricytochrome c + H2O (R00294, EC 1.7.2.5). Catalysed by nitric oxide reductase subunit B: J0X25_07405, J0X25_11415.
* 7,8-Dihydroneopterin 3'-triphosphate <=> 6-Carboxy-5,6,7,8-tetrahydropterin. 7,8-Dihydroneopterin 3'-triphosphate + H2O <=> 6-Carboxy-5,6,7,8-tetrahydropterin + Acetaldehyde + Triphosphate (R09959, EC 4.1.2.50). Catalysed by 6-pyruvoyltetrahydropterin/6-carboxytetrahydropterin synthase: J0X25_13850.
* 6-Carboxy-5,6,7,8-tetrahydropterin <=> 7-Carboxy-7-carbaguanine. 6-Carboxy-5,6,7,8-tetrahydropterin <=> 7-Carboxy-7-carbaguanine + Ammonia (R10002, EC 4.3.99.3). Catalysed by 7-carboxy-7-deazaguanine synthase: J0X25_13855.
* 7-Carboxy-7-carbaguanine <=> 7-Cyano-7-carbaguanine. 2 ATP + Ammonia + 7-Carboxy-7-carbaguanine <=> 2 AMP + 2 Diphosphate + 7-Cyano-7-carbaguanine (R09978, EC 6.3.4.20). Catalysed by 7-cyano-7-deazaguanine synthase: queC (J0X25_13860).
* Acetate <=> Acetyl-CoA. ATP + Acetate + CoA <=> AMP + Diphosphate + Acetyl-CoA (R00235, EC 6.2.1.1). Catalysed by acetyl-CoA synthetase: J0X25_02675, acs (J0X25_11950), acs (J0X25_11960), J0X25_13495, J0X25_16560, J0X25_19045, J0X25_19050.
* IMP <=> Inosine. IMP + H2O <=> Inosine + Orthophosphate (R01126, EC 3.1.3.5). Catalysed by 5'/3'-nucleotidase: surE (J0X25_14005), surE (J0X25_14235).
* AMP <=> Adenosine. AMP + H2O <=> Adenosine + Orthophosphate (R00183, EC 3.1.3.5). Catalysed by 5'/3'-nucleotidase: surE.
* 2-trans,6-trans-Farnesal <=> Farnesoic acid. 2-trans,6-trans-Farnesal + NAD+ + H2O <=> Farnesoic acid + NADH + H+ (R08146, EC 1.2.1.3). Catalysed by aldehyde dehydrogenase (NAD+): J0X25_02495, J0X25_04470, J0X25_12690, J0X25_16275.
* 3-Ureidopropionate <=> beta-Alanine. 3-Ureidopropionate + H2O <=> beta-Alanine + CO2 + Ammonia (R00905, EC 3.5.1.6). Catalysed by beta-ureidopropionase / N-carbamoyl-L-amino-acid hydrolase: J0X25_19450.
* (R)-3-Ureidoisobutyrate <=> (R)-3-Amino-2-methylpropanoate. (R)-3-Ureidoisobutyrate + H2O <=> (R)-3-Amino-2-methylpropanoate + CO2 + Ammonia (R04666, EC 3.5.1.6). Catalysed by beta-ureidopropionase / N-carbamoyl-L-amino-acid hydrolase: J0X25_19450.
* 7,8-Diaminononanoate <=> Dethiobiotin. ATP + 7,8-Diaminononanoate + CO2 <=> ADP + Orthophosphate + Dethiobiotin (R03182, EC 6.3.3.3). Catalysed by dethiobiotin synthetase: bioD.
* (S)-Allantoin <=> Allantoate. (S)-Allantoin + H2O <=> Allantoate (R02425, EC 3.5.2.5). Catalysed by allantoinase: allB (J0X25_20515).
* Maleic acid <=> Fumarate (R01087, EC 5.2.1.1). Catalysed by maleate isomerase: J0X25_05550, J0X25_09675.
* L-Threonine <=> 2-Oxobutanoate. L-Threonine <=> 2-Oxobutanoate + Ammonia (R00996, EC 4.3.1.19). Catalysed by threonine dehydratase: ilvA (J0X25_01310), ilvA (J0X25_02905).
* L-Cystathionine <=> L-Cysteine. L-Cystathionine + H2O <=> L-Cysteine + Ammonia + 2-Oxobutanoate (R01001, EC 4.4.1.1). Catalysed by cystathionine gamma-lyase: J0X25_00885.
* 7,8-Dihydroneopterin 3'-triphosphate <=> 6-Pyruvoyltetrahydropterin. 7,8-Dihydroneopterin 3'-triphosphate <=> 6-Pyruvoyltetrahydropterin + Triphosphate (R04286, EC 4.2.3.12). Catalysed by 6-pyruvoyltetrahydropterin/6-carboxytetrahydropterin synthase: J0X25_13850.
* L-Tyrosine <=> Tyramine. L-Tyrosine <=> Tyramine + CO2 (R00736, EC 4.1.1.25). Catalysed by tyrosine decarboxylase / aspartate 1-decarboxylase: mfnA (J0X25_11200).
* Ammonia <=> L-Glutamine. ATP + L-Glutamate + Ammonia <=> ADP + Orthophosphate + L-Glutamine (R00253, EC 6.3.1.2). Catalysed by glutamine synthetase: glnA (J0X25_02755), glnA (J0X25_20620).
* Very-long-chain acyl-CoA <=> Very-long-chain alpha-carboxyacyl-CoA. ATP + Very-long-chain acyl-CoA + HCO3- <=> ADP + Orthophosphate + Very-long-chain alpha-carboxyacyl-CoA (R13256, EC 6.4.1.-). Catalysed by acetyl-CoA/propionyl-CoA/long-chain acyl-CoA carboxylase, biotin carboxylase, biotin carboxyl carrier protein: J0X25_15420.
* (2R)-3-Sulfolactate <=> 3-Sulfopyruvate. (2R)-3-Sulfolactate + NAD+ <=> 3-Sulfopyruvate + NADH + H+ (R07136, EC 1.1.1.37). Catalysed by malate dehydrogenase: mdh.
* N-Acetylornithine <=> L-Ornithine. N-Acetylornithine + H2O <=> Acetate + L-Ornithine (R00669, EC 3.5.1.16). Catalysed by acetylornithine deacetylase: J0X25_05305, J0X25_14300.
* L-Arginine <=> L-Ornithine + Urea. L-Arginine + H2O <=> L-Ornithine + Urea (R00551, EC 3.5.3.1). Catalysed by arginase: rocF (J0X25_17815).
* D-Glyceraldehyde <=> D-Glycerate. D-Glyceraldehyde + H2O + Oxidized ferredoxin <=> D-Glycerate + H+ + Reduced ferredoxin (R08571, EC 1.2.7.5). Catalysed by aldehyde:ferredoxin oxidoreductase: J0X25_08445, J0X25_10640, J0X25_16820, J0X25_18295.
* L-Aspartate 4-semialdehyde <=> L-2,4-Diaminobutanoate. L-Glutamate + L-Aspartate 4-semialdehyde <=> 2-Oxoglutarate + L-2,4-Diaminobutanoate (R06977, EC 2.6.1.76). Catalysed by diaminobutyrate-2-oxoglutarate transaminase: J0X25_01280.
* D-Mannonate <=> 2-Dehydro-3-deoxy-D-gluconate. D-Mannonate <=> 2-Dehydro-3-deoxy-D-gluconate + H2O (R05606, EC 4.2.1.8). Catalysed by mannonate dehydratase: J0X25_00180.
* L-Aspartate <=> beta-Alanine. L-Aspartate <=> beta-Alanine + CO2 (R00489, EC 4.1.1.11). Catalysed by tyrosine decarboxylase / aspartate 1-decarboxylase: mfnA.
* Acetoacetate <=> (R)-3-Hydroxybutanoate. (R)-3-Hydroxybutanoate + NAD+ <=> Acetoacetate + NADH + H+ (R01361, EC 1.1.1.30). Catalysed by 3-hydroxybutyrate dehydrogenase: J0X25_13500.
* L-Serine <=> Pyruvate. L-Serine <=> Pyruvate + Ammonia (R00220, EC 4.3.1.19). Catalysed by threonine dehydratase: ilvA.
* 3-Aminopropanal <=> beta-Alanine. 3-Aminopropanal + NAD+ + H2O <=> beta-Alanine + NADH + H+ (R00904, EC 1.2.1.3). Catalysed by aldehyde dehydrogenase (NAD+): J0X25_02495, J0X25_04470, J0X25_12690, J0X25_16275.
* D-Glucose 1-phosphate <=> dTDP-glucose. dTTP + D-Glucose 1-phosphate <=> Diphosphate + dTDP-glucose (R02328, EC 2.7.7.24). Catalysed by glucose-1-phosphate thymidylyltransferase: J0X25_01360, J0X25_12560, J0X25_13655; UDP-N-acetylglucosamine diphosphorylase / glucose-1-phosphate thymidylyltransferase / UDP-N-acetylgalactosamine diphosphorylase / glucosamine-1-phosphate N-acetyltransferase / galactosamine-1-phosphate N-acetyltransferase: J0X25_12685, J0X25_20995.

Name of this pathway: Metabolic pathways - Haloterrigena alkaliphila
KEGG pathway hakz01100
